One subsystem of KBase model GCF_001693385.1, a genome-scale metabolic model of Bradyrhizobium icense: 21 reactions and 31 genes.
The model file names no subsystems; reactions are grouped by the subsystem or pathway that their identifiers have in BiGG, VMH, KEGG or MetaCyc, so a group may be only a fragment of its pathway.

1. acetyl-CoA:L-serine O-acetyltransferase, EC 2.3.1.30
   Acetyl-CoA + L-Serine → CoA + O-Acetyl-L-serine  (cytosol)
   Genes: LMTR13_RS16105 and LMTR13_RS09880 and LMTR13_RS04070

2. O3-acetyl-L-serine:hydrogen-sulfide 2-amino-2-carboxyethyltransferase, EC 2.5.1.47, 2.5.1.65
   H2S + O-Acetyl-L-serine → Acetate + L-Cysteine  (cytosol)
   Genes: (LMTR13_RS24295 and LMTR13_RS19710) or LMTR13_RS20685

3. O-Acetyl-L-homoserine succinate-lyase (adding cysteine), EC 2.5.1.48
   L-Cysteine + O-Acetyl-L-homoserine ⇌ Acetate + H+ + Cystathionine  (cytosol)
   Genes: LMTR13_RS13760

4. L-Cysteine hydrogen-sulfide-lyase (deaminating; pyruvate-forming), EC 4.1.99.1, 4.4.1.1, 4.4.1.28
   H2O + L-Cysteine → NH3 + Pyruvate + H+ + H2S  (cytosol)
   Genes: LMTR13_RS20710

5. O4-succinyl-L-homoserine:hydrogen sulfide S-(3-amino-3-carboxypropyl)transferase, EC 2.5.1.-, 2.5.1.48
   H2S + O-Succinyl-L-homoserine → Succinate + Homocysteine  (cytosol)
   Genes: LMTR13_RS18545 and LMTR13_RS18540 and LMTR13_RS36195 and LMTR13_RS29590

6. S-Adenosyl-L-methionine:L-homocysteine S-methyltransferase, EC 2.1.1.10
   S-Adenosyl-L-methionine + Homocysteine ⇌ S-Adenosyl-homocysteine + L-Methionine + H+  (cytosol)
   Genes: LMTR13_RS38040

7. S-Adenosyl-L-homocysteine hydrolase, EC 3.3.1.1
   H2O + S-Adenosyl-homocysteine ⇌ Homocysteine + Adenosine  (cytosol)
   Genes: LMTR13_RS11010

8. 5-Methyltetrahydropteroyltri-L-glutamate:L-homocysteine S-methyltransferase, EC 2.1.1.14
   Homocysteine + 5-Methyltetrahydropteroyltri-L-glutamate ⇌ L-Methionine + Tetrahydropteroyltri-L-glutamate  (cytosol)
   Genes: LMTR13_RS27325 and LMTR13_RS32100 and LMTR13_RS16005 and LMTR13_RS04145

9. ATP:L-methionine S-adenosyltransferase, EC 2.5.1.6
   H2O + ATP + L-Methionine → Phosphate + PPi + S-Adenosyl-L-methionine + H+  (cytosol)
   Genes: LMTR13_RS11005 and LMTR13_RS25380

10. S-adenosyl-L-methionine carboxy-lyase [(5-deoxy-5-adenosyl)(3-aminopropyl)methylsulfonium-forming], EC 4.1.1.50
   S-Adenosyl-L-methionine + H+ → CO2 + S-Adenosylmethioninamine  (cytosol)

11. S-Adenosylmethioninamine:putrescine 3-aminopropyltransferase, EC 2.5.1.16
   Putrescine + S-Adenosylmethioninamine → H+ + 5-Methylthioadenosine + Spermidine  (cytosol)
   Genes: LMTR13_RS28835

12. S-methyl-5'-thioadenosine:phosphate S-methyl-5-thio-alpha-D-ribosyl-transferase, EC 2.4.2.28
   Phosphate + 5-Methylthioadenosine ⇌ Adenine + methylthioribose-1-phosphate  (cytosol)
   Genes: LMTR13_RS10620

13. 5-Methylthio-5-deoxy-D-ribose-1-phosphate ketol-isomerase, EC 5.3.1.23
   methylthioribose-1-phosphate ⇌ methylthioribulose-1-phosphate  (cytosol)
   Genes: LMTR13_RS10625

14. ATP:S5-methyl-5-thio-D-ribose 1-phosphotransferase, EC 2.7.1.100
   ATP + 5-Methylthio-D-ribose ⇌ ADP + H+ + methylthioribose-1-phosphate  (cytosol)
   Genes: LMTR13_RS18830

15. L-methionine:oxidized-thioredoxin S-oxidoreductase, EC 1.8.4.13, 1.8.4.14
   H2O + L-Methionine + trdox ⇌ L-Methionine S-oxide + trdrd  (cytosol)
   Genes: LMTR13_RS01015 and LMTR13_RS32415

16. O-acetyl-L-homoserine acetate-lyase (L-homocysteine forming)
   H2S2O3 + O-Acetyl-L-homoserine + trdrd → Acetate + H+ + Sulfite + Homocysteine + trdox  (cytosol)
   Genes: LMTR13_RS18545 and LMTR13_RS18540 and LMTR13_RS36195 and LMTR13_RS29590

17. 5-Methyltetrahydrofolate:L-homocysteine S-methyltransferase, EC 2.1.1.13
   Homocysteine + 5-Methyltetrahydrofolate ⇌ L-Methionine + Tetrahydrofolate  (cytosol)
   Genes: LMTR13_RS35370

18. 2-keto-4-methylthiobutyrate transamination, EC 2.6.1.5, 2.6.1.57
   L-Glutamate + 4-methylthio 2-oxobutyrate ⇌ 2-Oxoglutarate + L-Methionine  (cytosol)
   Genes: LMTR13_RS15005

19. O-acetyl-L-homoserine:hydrogen sulfide S-(3-amino-3-carboxypropyl)transferase, EC 2.5.1.49, 4.2.99.10
   H2S + O-Acetyl-L-homoserine → Acetate + Homocysteine  (cytosol)
   Genes: LMTR13_RS18545 and LMTR13_RS18540 and LMTR13_RS36195 and LMTR13_RS29590

20. O-Succinyl-L-homoserine succinate-lyase (deaminating; 2-oxobutanoate-forming), EC 2.5.1.48, 4.3.1.-
   H2O + O-Succinyl-L-homoserine → NH3 + Succinate + H+ + 2-Oxobutyrate  (cytosol)
   Genes: LMTR13_RS13760

21. Acetyl-CoA:L-homoserine O-acetyltransferase, EC 2.3.1.31
   Acetyl-CoA + L-Homoserine → CoA + O-Acetyl-L-homoserine  (cytosol)
   Genes: LMTR13_RS29740 and LMTR13_RS34550 and LMTR13_RS14360

Subsystem: Cysteine and methionine metabolism